AGORA2 Erysipelotrichaceae bacterium I46: Pyrimidine catabolism
Organism: Erysipelotrichaceae bacterium I46
11 reactions and 8 genes.

- dCMP + Water + proton <-> dUMP + Ammonium in the cytosol. DCMP Deaminase (EC 3.5.4.12), encoded by A4V01_RS07110 or A4V01_RS11155.
- dUMP + Water -> Deoxyuridine + hydrogenphosphate in the cytosol. 5-Nucleotidase (dUMP) (EC 3.1.3.5, 3.1.3.89), encoded by A4V01_RS12415.
- dUTP + Water -> dUMP + proton + Diphosphate in the cytosol. DUTP Diphosphatase (EC 3.6.1.-, 3.6.1.23, 3.6.1.9), encoded by A4V01_RS11085.
- Water + UMP -> hydrogenphosphate + Uridine in the cytosol. 5-Nucleotidase (UMP) (EC 3.1.3.5), encoded by A4V01_RS12415.
- hydrogenphosphate + Uridine <-> alpha-D-Ribose 1-phosphate + uracil in the cytosol. Pyrimidine-Nucleoside Phosphorylase (Uracil) (EC 2.4.2.2, 2.4.2.3), encoded by A4V01_RS12160 or (A4V01_RS09435 or A4V01_RS15045).
- cytosine + alpha-D-Ribose 1-phosphate <-> Cytidine + hydrogenphosphate in the cytosol. pyrimidine nucleoside phosphorylase cytosine (EC 2.4.2.2), encoded by A4V01_RS12160.
- Cytidine + Water + proton -> Ammonium + Uridine in the cytosol. Cytidine Deaminase (EC 3.5.4.5), encoded by A4V01_RS12730.
- dCMP + Water -> Deoxycytidine + hydrogenphosphate in the cytosol. 5-Nucleotidase (dCMP) (EC 3.1.3.5, 3.1.3.89), encoded by A4V01_RS12415.
- Deoxycytidine + Water + proton -> Deoxyuridine + Ammonium in the cytosol. Deoxycytidine Deaminase (EC 3.5.4.5), encoded by A4V01_RS12730.
- CMP + Water -> Cytidine + hydrogenphosphate in the cytosol. 5-Nucleotidase (CMP) (EC 3.1.3.5, 3.1.3.91), encoded by A4V01_RS12415.
- dTMP + Water -> hydrogenphosphate + Thymidine in the cytosol. 5-Nucleotidase (dTMP) (EC 3.1.3.35, 3.1.3.5, 3.1.3.89), encoded by A4V01_RS12415.

Genes: A4V01_RS12730, A4V01_RS07110, A4V01_RS11155, A4V01_RS11085, A4V01_RS12415, A4V01_RS12160, A4V01_RS09435, A4V01_RS15045